One subsystem of Latilactobacillus_sakei_ELA214065_testmultiplegenomes (TheMEMOLab/SalmonMicrobialGenomeAtlas_SMGA), a genome-scale metabolic model of Latilactobacillus sakei: 5 reactions and 5 genes.

- cellobiose + Water → 2 D-glucose in the cytosol. 1,4-beta-D-Glucan glucohydrolase (EC 3.2.1.21, 3.2.1.74), encoded by Latilactobacillus_sakei_ELA214065__testmultiplegenomes.RAST.CDS.1184.
- Maltose + hydrogenphosphate ⇌ beta D-Glucose 1-phosphate + D-glucose in the cytosol. Maltose phosphorylase, encoded by Latilactobacillus_sakei_ELA214065__testmultiplegenomes.RAST.CDS.1842.
- hydrogenphosphate + Trehalose ⇌ beta D-Glucose 1-phosphate + D-glucose in the cytosol. alpha,alpha-Trehalose:orthophosphate beta-D-glucosyltransferase, encoded by Latilactobacillus_sakei_ELA214065__testmultiplegenomes.RAST.CDS.1842.
- Acetyl-CoA + Maltose ⇌ Acetyl-maltose + Coenzyme A in the cytosol. maltose O-acetyltransferase (EC 2.3.1.79), encoded by Latilactobacillus_sakei_ELA214065__testmultiplegenomes.RAST.CDS.1770 or Latilactobacillus_sakei_ELA214065__testmultiplegenomes.RAST.CDS.904.
- Water + alpha,alpha-Trehalose 6-phosphate → D-Glucose 6-phosphate + D-glucose in the cytosol. trehalose-6-phosphate hydrolase (EC 3.2.1.122, 3.2.1.93), encoded by Latilactobacillus_sakei_ELA214065__testmultiplegenomes.RAST.CDS.1211.

Subsystem: Starch and sucrose metabolism